A KEGG organism pathway
Organism: Clavibacter capsici (Prokaryotes > Bacteria > Actinomycetota > Clavibacter) (part 3 of 6)
Derived from the reference map by orthology, which does not show that the pathway is active here.

Reaction sequence 38
Step 5: New starting compound: D-Ribulose 5-phosphate <=> L-3,4-Dihydroxybutan-2-one 4-phosphate. D-Ribulose 5-phosphate <=> L-3,4-Dihydroxybutan-2-one 4-phosphate + Formate (R07281, EC 4.1.99.12). Catalysed by 3,4-dihydroxy 2-butanone 4-phosphate synthase / GTP cyclohydrolase II: AES38_04340.
Step 6: 5-Amino-6-(1-D-ribitylamino)uracil + L-3,4-Dihydroxybutan-2-one 4-phosphate <=> 6,7-Dimethyl-8-(D-ribityl)lumazine. 5-Amino-6-(1-D-ribitylamino)uracil + L-3,4-Dihydroxybutan-2-one 4-phosphate <=> 6,7-Dimethyl-8-(D-ribityl)lumazine + 2 H2O + Orthophosphate (R04457, EC 2.5.1.78). Catalysed by 6,7-dimethyl-8-ribityllumazine synthase: AES38_04335.
Step 7: 6,7-Dimethyl-8-(D-ribityl)lumazine <=> Riboflavin. 2 6,7-Dimethyl-8-(D-ribityl)lumazine <=> Riboflavin + 5-Amino-6-(1-D-ribitylamino)uracil (R00066, EC 2.5.1.9). Catalysed by riboflavin synthase: AES38_04345.
Step 8: Riboflavin <=> FMN. ATP + Riboflavin <=> ADP + FMN (R00549, EC 2.7.1.26). Catalysed by riboflavin kinase / FMN adenylyltransferase: AES38_10460.
Step 9: FMN <=> FAD. ATP + FMN <=> Diphosphate + FAD (R00161, EC 2.7.7.2). Catalysed by riboflavin kinase / FMN adenylyltransferase: AES38_10460.

Reaction sequence 39 (genes listed for only part of it)
Step 1: Acetyl-CoA <=> Pyruvate. Reaction R01196 or R10866. No gene is listed for this step.
Step 2: Pyruvate <=> Phosphoenolpyruvate. Reaction R00199 or R00206. No gene is listed for this step.
Step 3: Phosphoenolpyruvate <=> Oxaloacetate. Orthophosphate + Oxaloacetate <=> H2O + Phosphoenolpyruvate + CO2 (R00345, EC 4.1.1.31). Catalysed by phosphoenolpyruvate carboxylase: AES38_01450.
  Alternative to steps 2-3: Pyruvate <=> Oxaloacetate. ATP + Pyruvate + HCO3- <=> ADP + Orthophosphate + Oxaloacetate (R00344, EC 6.4.1.1). Catalysed by pyruvate carboxylase: AES38_09150.
Step 4: Oxaloacetate <=> (S)-Malate. Reaction R00342. No gene is listed for this step.
Step 5: (S)-Malate <=> Fumarate. Reaction R01082 (aspA), as in step 9 of reaction sequence 2.
Step 6: Fumarate <=> Succinate. Reaction R02164 (AES38_04385, AES38_04380, AES38_04395, AES38_04390), as in step 8 of reaction sequence 2.
Step 7: Succinate <=> Succinyl-CoA. Reaction R00405 (AES38_12300, AES38_12305), as in step 7 of reaction sequence 2.
Step 8: Succinyl-CoA <=> 2-Oxoglutarate. Reaction R01197. No gene is listed for this step.
Step 9: 2-Oxoglutarate <=> Isocitrate. Reaction R00267 (AES38_12235), as in step 3 of reaction sequence 2.
Step 10: Isocitrate <=> cis-Aconitate. Reaction R01900 (acnA), as in step 2 of reaction sequence 2.
Step 11: cis-Aconitate <=> Citrate. Reaction R01325 (acnA), as in step 2 of reaction sequence 2.
Step 12: Citrate <=> (3S)-Citryl-CoA. Reaction R01322. No gene is listed for this step.
Step 13: (3S)-Citryl-CoA <=> Oxaloacetate + Acetyl-CoA. Reaction R00354. No gene is listed for this step.

Reaction sequence 40 (genes listed for only part of it)
Step 1: L-Glutamyl-tRNA(Glu) <=> (S)-4-Amino-5-oxopentanoate. Reaction R04109 (AES38_02380), as in step 2 of reaction sequence 37.
Step 2: (S)-4-Amino-5-oxopentanoate <=> 5-Aminolevulinate. Reaction R02272 (AES38_02445), as in step 3 of reaction sequence 37.
Step 3: 5-Aminolevulinate <=> Porphobilinogen. Reaction R00036 (AES38_02440), as in step 4 of reaction sequence 37.
Step 4: Porphobilinogen <=> Hydroxymethylbilane. Reaction R00084 (AES38_02430), as in step 5 of reaction sequence 37.
Step 5: Hydroxymethylbilane <=> Uroporphyrinogen III. Reaction R03165 (AES38_02435, AES38_05710), as in step 6 of reaction sequence 37.
Step 6: Uroporphyrinogen III <=> Coproporphyrinogen III. Reaction R03197 (AES38_02385), as in step 7 of reaction sequence 37.
Step 7: Coproporphyrinogen III <=> Coproporphyrin III. Coproporphyrinogen III + 3 Oxygen <=> Coproporphyrin III + 3 Hydrogen peroxide (R04178, EC 1.3.3.15). Catalysed by protoporphyrinogen/coproporphyrinogen III oxidase: AES38_02390.
Step 8: Coproporphyrin III <=> Fe-coproporphyrin III. Fe-coproporphyrin III + 2 H+ <=> Coproporphyrin III + Fe2+ (R11329, EC 4.99.1.9). Catalysed by protoporphyrin/coproporphyrin ferrochelatase: AES38_02425.
Step 9: Fe-coproporphyrin III <=> Heme. Reaction R11522. No gene is listed for this step.

Reaction sequence 41 (genes listed for only part of it)
Step 1: Chorismate <=> Isochorismate (R01717, EC 5.4.4.2). Catalysed by menaquinone-specific isochorismate synthase: AES38_13645.
Step 2: Isochorismate <=> 2-Succinyl-5-enolpyruvyl-6-hydroxy-3-cyclohexene-1-carboxylate. Isochorismate + 2-Oxoglutarate <=> 2-Succinyl-5-enolpyruvyl-6-hydroxy-3-cyclohexene-1-carboxylate + CO2 (R08165, EC 2.2.1.9). Catalysed by 2-succinyl-5-enolpyruvyl-6-hydroxy-3-cyclohexene-1-carboxylate synthase: AES38_13655.
Step 3: 2-Succinyl-5-enolpyruvyl-6-hydroxy-3-cyclohexene-1-carboxylate <=> (1R,6R)-6-Hydroxy-2-succinylcyclohexa-2,4-diene-1-carboxylate. Reaction R08166. No gene is listed for this step.
Step 4: (1R,6R)-6-Hydroxy-2-succinylcyclohexa-2,4-diene-1-carboxylate <=> 2-Succinylbenzoate. 2-Succinylbenzoate + H2O <=> (1R,6R)-6-Hydroxy-2-succinylcyclohexa-2,4-diene-1-carboxylate (R04031, EC 4.2.1.113). Catalysed by o-succinylbenzoate synthase: AES38_02340.
Step 5: 2-Succinylbenzoate <=> 2-Succinylbenzoyl-CoA. ATP + 2-Succinylbenzoate + CoA <=> AMP + Diphosphate + 2-Succinylbenzoyl-CoA (R04030, EC 6.2.1.26). Catalysed by o-succinylbenzoate---CoA ligase: AES38_02350.
Step 6: 2-Succinylbenzoyl-CoA <=> 1,4-Dihydroxy-2-naphthoyl-CoA. 2-Succinylbenzoyl-CoA <=> 1,4-Dihydroxy-2-naphthoyl-CoA + H2O (R07263, EC 4.1.3.36). Catalysed by naphthoate synthase: AES38_02345.
Step 7: 1,4-Dihydroxy-2-naphthoyl-CoA <=> 1,4-Dihydroxy-2-naphthoate. Reaction R07262. No gene is listed for this step.
Step 8: 1,4-Dihydroxy-2-naphthoate + all-trans-Polyprenyl diphosphate <=> Demethylmenaquinol. all-trans-Polyprenyl diphosphate + 1,4-Dihydroxy-2-naphthoate <=> Demethylmenaquinol + Diphosphate + CO2 (R10757, EC 2.5.1.74). Catalysed by 1,4-dihydroxy-2-naphthoate polyprenyltransferase: AES38_13675.
Step 9: Demethylmenaquinol <=> Menaquinol. Demethylmenaquinol + S-Adenosyl-L-methionine <=> Menaquinol + S-Adenosyl-L-homocysteine (R09736, EC 2.1.1.163). Catalysed by demethylmenaquinone methyltransferase / 2-methoxy-6-polyprenyl-1,4-benzoquinol methylase: AES38_13640.

Reaction sequence 42 (genes listed for only part of it)
Step 1: Phosphoenolpyruvate + D-Erythrose 4-phosphate <=> 2-Dehydro-3-deoxy-D-arabino-heptonate 7-phosphate. Phosphoenolpyruvate + D-Erythrose 4-phosphate + H2O <=> 2-Dehydro-3-deoxy-D-arabino-heptonate 7-phosphate + Orthophosphate (R01826, EC 2.5.1.54). Catalysed by 3-deoxy-7-phosphoheptulonate synthase: AES38_09120.
Step 2: 2-Dehydro-3-deoxy-D-arabino-heptonate 7-phosphate <=> 3-Dehydroquinate. 2-Dehydro-3-deoxy-D-arabino-heptonate 7-phosphate <=> 3-Dehydroquinate + Orthophosphate (R03083, EC 4.2.3.4). Catalysed by 3-dehydroquinate synthase: AES38_08705.
Step 3: 3-Dehydroquinate <=> 3-Dehydroshikimate. 3-Dehydroquinate <=> 3-Dehydroshikimate + H2O (R03084, EC 4.2.1.10). Catalysed by 3-dehydroquinate dehydratase II: AES38_08695.
Step 4: 3-Dehydroshikimate <=> Shikimate. Reaction R02413. No gene is listed for this step.
Step 5: Shikimate <=> Shikimate 3-phosphate. ATP + Shikimate <=> ADP + Shikimate 3-phosphate (R02412, EC 2.7.1.71). Catalysed by shikimate kinase: AES38_08710.
Step 6: Shikimate 3-phosphate <=> 5-O-(1-Carboxyvinyl)-3-phosphoshikimate. Phosphoenolpyruvate + Shikimate 3-phosphate <=> Orthophosphate + 5-O-(1-Carboxyvinyl)-3-phosphoshikimate (R03460, EC 2.5.1.19). Catalysed by 3-phosphoshikimate 1-carboxyvinyltransferase: AES38_06210.
Step 7: 5-O-(1-Carboxyvinyl)-3-phosphoshikimate <=> Chorismate. 5-O-(1-Carboxyvinyl)-3-phosphoshikimate <=> Chorismate + Orthophosphate (R01714, EC 4.2.3.5). Catalysed by chorismate synthase: AES38_08715.

Reaction sequence 43
Step 1: Chorismate <=> Anthranilate. Chorismate + Ammonia <=> Anthranilate + Pyruvate + H2O (R00985, EC 4.1.3.27). Catalysed by anthranilate synthase component I: AES38_08560. Alternatively: Chorismate + L-Glutamine <=> Anthranilate + Pyruvate + L-Glutamate (R00986, EC 4.1.3.27). Catalysed by anthranilate synthase component I: AES38_08560.
Step 2: Anthranilate <=> N-(5-Phospho-D-ribosyl)anthranilate. N-(5-Phospho-D-ribosyl)anthranilate + Diphosphate <=> Anthranilate + 5-Phospho-alpha-D-ribose 1-diphosphate (R01073, EC 2.4.2.18). Catalysed by anthranilate phosphoribosyltransferase: AES38_08910.
Step 3: N-(5-Phospho-D-ribosyl)anthranilate <=> 1-(2-Carboxyphenylamino)-1-deoxy-D-ribulose 5-phosphate (R03509, EC 5.3.1.24). Catalysed by phosphoribosyl isomerase A: AES38_09805.
Step 4: 1-(2-Carboxyphenylamino)-1-deoxy-D-ribulose 5-phosphate <=> Indoleglycerol phosphate. 1-(2-Carboxyphenylamino)-1-deoxy-D-ribulose 5-phosphate <=> Indoleglycerol phosphate + CO2 + H2O (R03508, EC 4.1.1.48). Catalysed by indole-3-glycerol phosphate synthase: AES38_08545.
Step 5: Indoleglycerol phosphate <=> L-Tryptophan. L-Serine + Indoleglycerol phosphate <=> L-Tryptophan + D-Glyceraldehyde 3-phosphate + H2O (R02722, EC 4.2.1.20). Catalysed by tryptophan synthase alpha chain: AES38_08535; tryptophan synthase beta chain: AES38_08540.

Reaction sequence 44
Step 1: L-Glutamine <=> Carbamoyl phosphate. Reaction R00575 (carB, AES38_08640), as in step 2 of reaction sequence 14.
Step 2: Carbamoyl phosphate <=> N-Carbamoyl-L-aspartate. Carbamoyl phosphate + L-Aspartate <=> Orthophosphate + N-Carbamoyl-L-aspartate (R01397, EC 2.1.3.2). Catalysed by aspartate carbamoyltransferase catalytic subunit: AES38_08655.
Step 3: N-Carbamoyl-L-aspartate <=> (S)-Dihydroorotate. (S)-Dihydroorotate + H2O <=> N-Carbamoyl-L-aspartate (R01993, EC 3.5.2.3). Catalysed by dihydroorotase: AES38_08650.
Step 4: (S)-Dihydroorotate <=> Orotate. (S)-Dihydroorotate + Quinone <=> Orotate + Hydroquinone (R01868, EC 1.3.5.2). Catalysed by dihydroorotate dehydrogenase: AES38_08980.
Step 5: Orotate + 5-Phospho-alpha-D-ribose 1-diphosphate <=> Orotidine 5'-phosphate. Orotidine 5'-phosphate + Diphosphate <=> Orotate + 5-Phospho-alpha-D-ribose 1-diphosphate (R01870, EC 2.4.2.10). Catalysed by orotate phosphoribosyltransferase: AES38_01875.
Step 6: Orotidine 5'-phosphate <=> UMP. Orotidine 5'-phosphate <=> UMP + CO2 (R00965, EC 4.1.1.23). Catalysed by orotidine-5'-phosphate decarboxylase: AES38_08630.

Reaction sequence 45 (genes listed for only part of it)
Step 1: D-Glucose 1-phosphate <=> ADP-glucose. ATP + D-Glucose 1-phosphate <=> Diphosphate + ADP-glucose (R00948, EC 2.7.7.27). Catalysed by glucose-1-phosphate adenylyltransferase: AES38_08315.
Step 2: ADP-glucose <=> Amylose. Reaction R02421. No gene is listed for this step.
Step 3: Amylose <=> Starch (R02110, EC 2.4.1.18). Catalysed by 1,4-alpha-glucan branching enzyme: AES38_06600.
Step 4: Starch <=> Maltodextrin. Starch + n H2O <=> (n+1) Maltodextrin (R11261, EC 3.2.1.68). Catalysed by isoamylase: AES38_03285, AES38_06780.
Step 5: Maltodextrin <=> 1-alpha-D-[(1->4)-alpha-D-Glucosyl](n-1)-alpha-D-glucopyranoside (R01824, EC 5.4.99.15). Catalysed by (1->4)-alpha-D-glucan 1-alpha-D-glucosylmutase: AES38_06775.
Step 6: 1-alpha-D-[(1->4)-alpha-D-Glucosyl](n-1)-alpha-D-glucopyranoside <=> alpha,alpha-Trehalose. 1-alpha-D-[(1->4)-alpha-D-Glucosyl](n-1)-alpha-D-glucopyranoside + H2O <=> alpha,alpha-Trehalose + Maltodextrin (R11256, EC 3.2.1.141). Catalysed by maltooligosyltrehalose trehalohydrolase: AES38_06770.

Reaction sequence 46 (genes listed for only part of it)
Step 1: Acetyl-CoA <=> Malonyl-CoA. ATP + Acetyl-CoA + HCO3- <=> ADP + Orthophosphate + Malonyl-CoA (R00742, EC 6.4.1.2). Catalysed by acetyl-CoA/propionyl-CoA/long-chain acyl-CoA carboxylase, biotin carboxylase, biotin carboxyl carrier protein: AES38_04500.
Step 2: Malonyl-CoA <=> Malonyl-[acyl-carrier protein]. Malonyl-CoA + Acyl-carrier protein <=> CoA + Malonyl-[acyl-carrier protein] (R01626, EC 2.3.1.39). Catalysed by [acyl-carrier-protein] S-malonyltransferase: AES38_07795.
Step 3: From the substrate of step 1: Acetyl-CoA <=> Acetyl-[acyl-carrier protein]. Reaction R01624. No gene is listed for this step.
Step 4: Acetyl-[acyl-carrier protein] + Malonyl-[acyl-carrier protein] <=> Acetoacetyl-[acp]. Acetyl-[acyl-carrier protein] + Malonyl-[acyl-carrier protein] <=> Acetoacetyl-[acp] + CO2 + Acyl-carrier protein (R04355, EC 2.3.1.179). Catalysed by 3-oxoacyl-[acyl-carrier-protein] synthase II: AES38_07780.
  Alternative to steps 3-4: Acetyl-CoA + Malonyl-[acyl-carrier protein] <=> Acetoacetyl-[acp]. Acetyl-CoA + Malonyl-[acyl-carrier protein] <=> Acetoacetyl-[acp] + CoA + CO2 (R10707, EC 2.3.1.180). Catalysed by 3-oxoacyl-[acyl-carrier-protein] synthase III: AES38_07790.

Reaction sequence 47 (genes listed for only part of it)
Step 1: GTP <=> (8S)-3',8-Cyclo-7,8-dihydroguanosine 5'-triphosphate. GTP + S-Adenosyl-L-methionine + Reduced acceptor <=> (8S)-3',8-Cyclo-7,8-dihydroguanosine 5'-triphosphate + 5'-Deoxyadenosine + L-Methionine + Acceptor (R09394, EC 4.1.99.22). Catalysed by GTP 3',8-cyclase: AES38_11325.
Step 2: (8S)-3',8-Cyclo-7,8-dihydroguanosine 5'-triphosphate <=> Precursor Z. (8S)-3',8-Cyclo-7,8-dihydroguanosine 5'-triphosphate + H2O <=> Precursor Z + Diphosphate (R11372, EC 4.6.1.17). Catalysed by cyclic pyranopterin monophosphate synthase: AES38_11185.
Step 3: Precursor Z <=> Molybdopterin. Precursor Z + 2 Thiocarboxy-[sulfur-carrier protein] <=> Molybdopterin + 2 Sulfur-carrier protein (R09395, EC 2.8.1.12). Catalysed by molybdopterin synthase catalytic subunit: AES38_11175.
Step 4: Molybdopterin <=> Adenylated molybdopterin. Reaction R09726. No gene is listed for this step.
Step 5: Adenylated molybdopterin <=> Molybdoenzyme molybdenum cofactor. Adenylated molybdopterin + Molybdate <=> Molybdoenzyme molybdenum cofactor + AMP + H2O (R09735, EC 2.10.1.1). Catalysed by molybdopterin molybdotransferase: AES38_05745, AES38_11190.

Reaction sequence 48 (genes listed for only part of it)
Step 1: AMP <=> IMP. Reaction R00181. No gene is listed for this step.
Step 2: IMP <=> Inosine. IMP + H2O <=> Inosine + Orthophosphate (R01126, EC 3.1.3.5). Catalysed by 5'-nucleotidase: AES38_05210; 5'-nucleotidase: AES38_01885.
Step 3: From the substrate of step 1: AMP <=> Adenosine. AMP + H2O <=> Adenosine + Orthophosphate (R00183, EC 3.1.3.5). Catalysed by 5'-nucleotidase: AES38_05210; 5'-nucleotidase: AES38_01885.
Step 4: Adenosine <=> Inosine. Adenosine + H2O <=> Inosine + Ammonia (R01560, EC 3.5.4.4). Catalysed by adenosine deaminase: AES38_04450.
Step 5: Inosine <=> Hypoxanthine. Inosine + Orthophosphate <=> Hypoxanthine + alpha-D-Ribose 1-phosphate (R01863, EC 2.4.2.1). Catalysed by purine-nucleoside phosphorylase: AES38_04480.
Step 6: Hypoxanthine <=> Xanthine. Reaction R01768 or R01769. No gene is listed for this step.
Step 7: Xanthine <=> Urate. Reaction R02103 or R02107. No gene is listed for this step.

Reaction sequence 49 (genes listed for only part of it)
Step 1: Decaprenol phosphate + UDP-N-acetyl-D-glucosamine <=> GlcNAc-pyrophosphoryldecaprenol. UDP-N-acetyl-D-glucosamine + Decaprenol phosphate <=> UMP + GlcNAc-pyrophosphoryldecaprenol (R12075, EC 2.7.8.35). Catalysed by UDP-GlcNAc:undecaprenyl-phosphate/decaprenyl-phosphate GlcNAc-1-phosphate transferase: AES38_05395.
Step 2: GlcNAc-pyrophosphoryldecaprenol + dTDP-L-rhamnose <=> Rhamnosyl-N-acetyl-glucosaminyl-decaprenyl diphosphate. Reaction R12077. No gene is listed for this step.
Step 3: Rhamnosyl-N-acetyl-glucosaminyl-decaprenyl diphosphate + UDP-alpha-D-galactofuranose <=> Glycolipid 3. UDP-alpha-D-galactofuranose + Rhamnosyl-N-acetyl-glucosaminyl-decaprenyl diphosphate <=> UDP + Glycolipid 3 (R12078, EC 2.4.1.287). Catalysed by rhamnopyranosyl-N-acetylglucosaminyl-diphospho-decaprenol beta-1,3/1,4-galactofuranosyltransferase: AES38_04635.
Step 4: Glycolipid 3 <=> Glycolipid 4. UDP-alpha-D-galactofuranose + Glycolipid 3 <=> UDP + Glycolipid 4 (R12079, EC 2.4.1.287). Catalysed by rhamnopyranosyl-N-acetylglucosaminyl-diphospho-decaprenol beta-1,3/1,4-galactofuranosyltransferase: AES38_04635.
Step 5: Glycolipid 4 <=> Glycolipid 5. UDP-alpha-D-galactofuranose + Glycolipid 4 <=> UDP + Glycolipid 5 (R12080, EC 2.4.1.288). Catalysed by galactofuranosylgalactofuranosylrhamnosyl-N-acetylglucosaminyl-diphospho-decaprenol beta-1,5/1,6-galactofuranosyltransferase: AES38_04660.

Reaction sequence 50
Step 1: Chorismate <=> Prephenate (R01715, EC 5.4.99.5). Catalysed by chorismate mutase: AES38_03020; chorismate mutase: AES38_00965.
Step 2: Prephenate <=> Phenylpyruvate. Prephenate <=> Phenylpyruvate + H2O + CO2 (R01373, EC 4.2.1.51). Catalysed by prephenate dehydratase: AES38_02030.
Step 3: Phenylpyruvate <=> L-Phenylalanine. L-Phenylalanine + 2-Oxoglutarate <=> Phenylpyruvate + L-Glutamate (R00694, EC 2.6.1.1, 2.6.1.9). Catalysed by aspartate aminotransferase: AES38_13530; histidinol-phosphate aminotransferase: AES38_07190, AES38_14365.

Reaction sequence 51
Step 1: Chorismate <=> Prephenate. Reaction R01715 (AES38_03020, AES38_00965), as in step 1 of reaction sequence 50.
Step 2: Prephenate <=> 3-(4-Hydroxyphenyl)pyruvate. Prephenate + NAD+ <=> 3-(4-Hydroxyphenyl)pyruvate + CO2 + NADH + H+ (R01728, EC 1.3.1.12). Catalysed by prephenate dehydrogenase: AES38_09605.
Step 3: 3-(4-Hydroxyphenyl)pyruvate <=> L-Tyrosine. L-Tyrosine + 2-Oxoglutarate <=> 3-(4-Hydroxyphenyl)pyruvate + L-Glutamate (R00734, EC 2.6.1.1, 2.6.1.9). Catalysed by aspartate aminotransferase: AES38_13530; histidinol-phosphate aminotransferase: AES38_07190, AES38_14365.

Reaction sequence 52 (genes listed for only part of it)
Step 1: L-Glutamate <=> 4-Aminobutanoate. Reaction R00261. No gene is listed for this step.
Step 2: 4-Aminobutanoate <=> Succinate semialdehyde. 4-Aminobutanoate + 2-Oxoglutarate <=> Succinate semialdehyde + L-Glutamate (R01648, EC 2.6.1.19). Catalysed by 4-aminobutyrate aminotransferase / (S)-3-amino-2-methylpropionate transaminase / 5-aminovalerate transaminase: AES38_10565.
Step 3: Succinate semialdehyde <=> Succinate. Succinate semialdehyde + NAD+ + H2O <=> Succinate + NADH + H+ (R00713, EC 1.2.1.16). Catalysed by succinate-semialdehyde dehydrogenase / glutarate-semialdehyde dehydrogenase: AES38_00465, AES38_04225. Alternatively: Succinate semialdehyde + NADP+ + H2O <=> Succinate + NADPH + H+ (R00714, EC 1.2.1.16, 1.2.1.79). Catalysed by succinate-semialdehyde dehydrogenase / glutarate-semialdehyde dehydrogenase: AES38_00465, AES38_04225.

Reaction sequence 53 (genes listed for only part of it)
Step 1: L-Methionine <=> S-Adenosyl-L-methionine. Orthophosphate + Diphosphate + S-Adenosyl-L-methionine <=> ATP + L-Methionine + H2O (R00177, EC 2.5.1.6). Catalysed by S-adenosylmethionine synthetase: AES38_08610.
Step 2: S-Adenosyl-L-methionine <=> S-Adenosyl-L-homocysteine. Reaction R04858. No gene is listed for this step.
Step 3: S-Adenosyl-L-homocysteine <=> L-Homocysteine. S-Adenosyl-L-homocysteine + H2O <=> Adenosine + L-Homocysteine (R00192, EC 3.13.2.1). Catalysed by adenosylhomocysteinase: AES38_04745.
Step 4: L-Serine + L-Homocysteine <=> L-Cystathionine. L-Serine + L-Homocysteine <=> L-Cystathionine + H2O (R01290, EC 4.2.1.22). Catalysed by cystathionine beta-synthase: AES38_03910.

Reaction sequence 54 (genes listed for only part of it)
Step 1: Tetrahydrofolate <=> 5,10-Methylenetetrahydrofolate. 5,10-Methylenetetrahydrofolate + Glycine + H2O <=> Tetrahydrofolate + L-Serine (R00945, EC 2.1.2.1). Catalysed by glycine hydroxymethyltransferase: AES38_12170.
Step 2: 5,10-Methylenetetrahydrofolate <=> 5,10-Methenyltetrahydrofolate. 5,10-Methylenetetrahydrofolate + NADP+ <=> 5,10-Methenyltetrahydrofolate + NADPH (R01220, EC 1.5.1.5). Catalysed by methylenetetrahydrofolate dehydrogenase (NADP+) / methenyltetrahydrofolate cyclohydrolase: AES38_12165.
Step 3: 5,10-Methenyltetrahydrofolate <=> 10-Formyltetrahydrofolate. 5,10-Methenyltetrahydrofolate + H2O <=> 10-Formyltetrahydrofolate + H+ (R01655, EC 3.5.4.9). Catalysed by methylenetetrahydrofolate dehydrogenase (NADP+) / methenyltetrahydrofolate cyclohydrolase: AES38_12165.
Step 4: 10-Formyltetrahydrofolate <=> Tetrahydrofolate. Reaction R00943. No gene is listed for this step.

Reaction sequence 55 (genes listed for only part of it)
Step 1: Pyruvate <=> (R)-2-Methylmalate. Reaction R07399. No gene is listed for this step.
Step 2: (R)-2-Methylmalate <=> 2-Methylmaleate. (R)-2-Methylmalate <=> 2-Methylmaleate + H2O (R03896, EC 4.2.1.35). Catalysed by 3-isopropylmalate/(R)-2-methylmalate dehydratase large subunit: AES38_06325; 3-isopropylmalate/(R)-2-methylmalate dehydratase small subunit: AES38_06330.
Step 3: 2-Methylmaleate <=> D-erythro-3-Methylmalate. 2-Methylmaleate + H2O <=> D-erythro-3-Methylmalate (R03898, EC 4.2.1.35). Catalysed by 3-isopropylmalate/(R)-2-methylmalate dehydratase large subunit: AES38_06325; 3-isopropylmalate/(R)-2-methylmalate dehydratase small subunit: AES38_06330.
Step 4: D-erythro-3-Methylmalate <=> 2-Oxobutanoate. 2-Oxobutanoate + CO2 + NADH + H+ <=> D-erythro-3-Methylmalate + NAD+ (R00994, EC 1.1.1.85). Catalysed by 3-isopropylmalate dehydrogenase: AES38_05090.

Reaction sequence 56 (genes listed for only part of it)
Step 1: Betaine <=> N,N-Dimethylglycine. Reaction R13016. No gene is listed for this step.
Step 2: N,N-Dimethylglycine <=> Sarcosine. Reaction R01564 or R01565 or R13028. No gene is listed for this step.
Step 3: Sarcosine <=> Glycine. Sarcosine + H2O + Oxygen <=> Glycine + Formaldehyde + Hydrogen peroxide (R00610, EC 1.5.3.1). Catalysed by sarcosine oxidase: AES38_00715.
Step 4: Glycine <=> L-Serine. Reaction R00945 (AES38_12170), as in step 1 of reaction sequence 54.
Step 5: L-Serine <=> Pyruvate. L-Serine <=> Pyruvate + Ammonia (R00220, EC 4.3.1.17, 4.3.1.19). Catalysed by L-serine dehydratase: AES38_11650; threonine dehydratase: AES38_10940.

Reaction sequence 57 (genes listed for only part of it)
Step 1: L-Ornithine <=> L-Glutamate 5-semialdehyde. L-Ornithine + 2-Oxoglutarate <=> L-Glutamate 5-semialdehyde + L-Glutamate (R00667, EC 2.6.1.13). Catalysed by ornithine--oxo-acid transaminase: rocD (AES38_02630).
Step 2: L-Glutamate 5-semialdehyde <=> (S)-1-Pyrroline-5-carboxylate. L-Glutamate 5-semialdehyde <=> (S)-1-Pyrroline-5-carboxylate + H2O (R03314). Non-enzymatic.
Step 3: (S)-1-Pyrroline-5-carboxylate <=> L-Proline. L-Proline + NAD+ <=> (S)-1-Pyrroline-5-carboxylate + NADH + H+ (R01248, EC 1.5.1.2). Catalysed by pyrroline-5-carboxylate reductase: AES38_02190. Alternatively: Reaction R01251 (AES38_02190), as in step 4 of reaction sequence 30.
Step 4: L-Proline <=> (S)-1-Pyrroline-5-carboxylate. Reaction R01253. No gene is listed for this step.

Reaction sequence 58 (genes listed for only part of it)
Step 1: GMP <=> Guanosine. GMP + H2O <=> Guanosine + Orthophosphate (R01227, EC 3.1.3.5). Catalysed by 5'-nucleotidase: AES38_05210; 5'-nucleotidase: AES38_01885.
Step 2: Guanosine <=> Guanine. Guanosine + Orthophosphate <=> Guanine + alpha-D-Ribose 1-phosphate (R02147, EC 2.4.2.1). Catalysed by purine-nucleoside phosphorylase: AES38_04480.
Step 3: Guanine <=> Xanthine. Guanine + H2O <=> Xanthine + Ammonia (R01676, EC 3.5.4.3). Catalysed by guanine deaminase: AES38_09335.
Step 4: Xanthine <=> Urate. Reaction R02103 or R02107. No gene is listed for this step.

Reaction sequence 59 (genes listed for only part of it)
Step 1: 5-(2-Hydroxyethyl)-4-methylthiazole <=> 4-Methyl-5-(2-phosphooxyethyl)thiazole. ATP + 5-(2-Hydroxyethyl)-4-methylthiazole <=> ADP + 4-Methyl-5-(2-phosphooxyethyl)thiazole (R04448, EC 2.7.1.50). Catalysed by hydroxyethylthiazole kinase: AES38_10335.
Step 2: New starting compound: 4-Amino-5-hydroxymethyl-2-methylpyrimidine <=> 4-Amino-2-methyl-5-(phosphooxymethyl)pyrimidine. ATP + 4-Amino-5-hydroxymethyl-2-methylpyrimidine <=> ADP + 4-Amino-2-methyl-5-(phosphooxymethyl)pyrimidine (R03471, EC 2.7.1.49). Catalysed by hydroxymethylpyrimidine/phosphomethylpyrimidine kinase: AES38_10340.
Step 3: 4-Amino-2-methyl-5-(phosphooxymethyl)pyrimidine <=> 4-Amino-5-hydroxymethyl-2-methylpyrimidine diphosphate. ATP + 4-Amino-2-methyl-5-(phosphooxymethyl)pyrimidine <=> ADP + 4-Amino-5-hydroxymethyl-2-methylpyrimidine diphosphate (R04509, EC 2.7.4.7). Catalysed by hydroxymethylpyrimidine/phosphomethylpyrimidine kinase: AES38_10340.
Step 4: 4-Amino-5-hydroxymethyl-2-methylpyrimidine diphosphate + 4-Methyl-5-(2-phosphooxyethyl)thiazole <=> Thiamin monophosphate. Reaction R03223. No gene is listed for this step.

Reaction sequence 60
Step 1: Nitrate <=> Nitrite. Nitrite + Acceptor + H2O <=> Nitrate + Reduced acceptor (R00798, EC 1.7.99.-). Catalysed by assimilatory nitrate reductase electron transfer subunit: AES38_05740; assimilatory nitrate reductase catalytic subunit: AES38_05735.
Step 2: Nitrite <=> Ammonia. Ammonia + 3 NAD+ + 2 H2O <=> Nitrite + 3 NADH + 3 H+ (R00787, EC 1.7.1.15). Catalysed by nitrite reductase (NADH) large subunit: AES38_05720.

Reaction sequence 61
Step 1: Starch <=> D-Glucose 1-phosphate. Starch + Orthophosphate <=> Amylose + D-Glucose 1-phosphate (R02111, EC 2.4.1.1). Catalysed by glycogen phosphorylase: AES38_06610; glycogen debranching enzyme: AES38_06620.
Step 2: D-Glucose 1-phosphate <=> D-Glucose 6-phosphate (R08639, EC 5.4.2.2). Catalysed by phosphoglucomutase: AES38_02025.

Further reactions
  Acetoacetyl-[acp] <=> (3R)-3-Hydroxybutanoyl-[acyl-carrier protein]. (3R)-3-Hydroxybutanoyl-[acyl-carrier protein] + NADP+ <=> Acetoacetyl-[acp] + NADPH + H+ (R04533, EC 1.1.1.100). Catalysed by 3-oxoacyl-[acyl-carrier protein] reductase: AES38_01715, AES38_05300, AES38_05305, AES38_08700.
  Butyryl-[acp] + Malonyl-[acyl-carrier protein] <=> 3-Oxohexanoyl-[acp]. Butyryl-[acp] + Malonyl-[acyl-carrier protein] <=> 3-Oxohexanoyl-[acp] + CO2 + Acyl-carrier protein (R04952, EC 2.3.1.179). Catalysed by 3-oxoacyl-[acyl-carrier-protein] synthase II: AES38_07780.
  3-Oxohexanoyl-[acp] <=> (3R)-3-Hydroxyhexanoyl-[acyl-carrier protein]. (3R)-3-Hydroxyhexanoyl-[acyl-carrier protein] + NADP+ <=> 3-Oxohexanoyl-[acp] + NADPH + H+ (R04953, EC 1.1.1.100). Catalysed by 3-oxoacyl-[acyl-carrier protein] reductase: AES38_01715, AES38_05300, AES38_05305, AES38_08700.
  Hexanoyl-[acp] + Malonyl-[acyl-carrier protein] <=> 3-Oxooctanoyl-[acp]. Hexanoyl-[acp] + Malonyl-[acyl-carrier protein] <=> 3-Oxooctanoyl-[acp] + CO2 + Acyl-carrier protein (R04957, EC 2.3.1.179). Catalysed by 3-oxoacyl-[acyl-carrier-protein] synthase II: AES38_07780.
  3-Oxooctanoyl-[acp] <=> (3R)-3-Hydroxyoctanoyl-[acyl-carrier protein]. (3R)-3-Hydroxyoctanoyl-[acyl-carrier protein] + NADP+ <=> 3-Oxooctanoyl-[acp] + NADPH + H+ (R04536, EC 1.1.1.100). Catalysed by 3-oxoacyl-[acyl-carrier protein] reductase: AES38_01715, AES38_05300, AES38_05305, AES38_08700.
  Octanoyl-[acp] + Malonyl-[acyl-carrier protein] <=> 3-Oxodecanoyl-[acp]. Octanoyl-[acp] + Malonyl-[acyl-carrier protein] <=> 3-Oxodecanoyl-[acp] + CO2 + Acyl-carrier protein (R04960, EC 2.3.1.179). Catalysed by 3-oxoacyl-[acyl-carrier-protein] synthase II: AES38_07780.
  3-Oxodecanoyl-[acp] <=> (3R)-3-Hydroxydecanoyl-[acyl-carrier protein]. (3R)-3-Hydroxydecanoyl-[acyl-carrier protein] + NADP+ <=> 3-Oxodecanoyl-[acp] + NADPH (R04534, EC 1.1.1.100). Catalysed by 3-oxoacyl-[acyl-carrier protein] reductase: AES38_01715, AES38_05300, AES38_05305, AES38_08700.
  Decanoyl-[acp] + Malonyl-[acyl-carrier protein] <=> 3-Oxododecanoyl-[acp]. Decanoyl-[acp] + Malonyl-[acyl-carrier protein] <=> 3-Oxododecanoyl-[acp] + CO2 + Acyl-carrier protein (R04963, EC 2.3.1.179). Catalysed by 3-oxoacyl-[acyl-carrier-protein] synthase II: AES38_07780.
  3-Oxododecanoyl-[acp] <=> (3R)-3-Hydroxydodecanoyl-[acyl-carrier protein]. (3R)-3-Hydroxydodecanoyl-[acyl-carrier protein] + NADP+ <=> 3-Oxododecanoyl-[acp] + NADPH + H+ (R04964, EC 1.1.1.100). Catalysed by 3-oxoacyl-[acyl-carrier protein] reductase: AES38_01715, AES38_05300, AES38_05305, AES38_08700.
  Dodecanoyl-[acyl-carrier protein] + Malonyl-[acyl-carrier protein] <=> 3-Oxotetradecanoyl-[acp]. Dodecanoyl-[acyl-carrier protein] + Malonyl-[acyl-carrier protein] <=> 3-Oxotetradecanoyl-[acp] + CO2 + Acyl-carrier protein (R04726, EC 2.3.1.179). Catalysed by 3-oxoacyl-[acyl-carrier-protein] synthase II: AES38_07780.
  3-Oxotetradecanoyl-[acp] <=> (3R)-3-Hydroxytetradecanoyl-[acyl-carrier protein]. (3R)-3-Hydroxytetradecanoyl-[acyl-carrier protein] + NADP+ <=> 3-Oxotetradecanoyl-[acp] + NADPH + H+ (R04566, EC 1.1.1.100). Catalysed by 3-oxoacyl-[acyl-carrier protein] reductase: AES38_01715, AES38_05300, AES38_05305, AES38_08700.
  Tetradecanoyl-[acp] + Malonyl-[acyl-carrier protein] <=> 3-Oxohexadecanoyl-[acp]. Tetradecanoyl-[acp] + Malonyl-[acyl-carrier protein] <=> 3-Oxohexadecanoyl-[acp] + CO2 + Acyl-carrier protein (R04968, EC 2.3.1.179). Catalysed by 3-oxoacyl-[acyl-carrier-protein] synthase II: AES38_07780.

This pathway is Metabolic pathways - Clavibacter capsici.
KEGG pathway ccap01100
